Model Exported from COBRA Toolbox (duartetorreserick/Genome-scale_metabolic_reconstruction): superpathway of phospholipid biosynthesis II (plants)
Organism: an organism or community that the file does not name
12 reactions and 8 genes.
The model file names no subsystems; reactions are grouped by the subsystem or pathway that their identifiers have in BiGG, VMH, KEGG or MetaCyc, so a group may be only a fragment of its pathway.

- S-adenosyl-L-methionine + N-methylethanolamine phosphate => S-adenosyl-L-homocysteine + H+ + N-dimethylethanolamine phosphate in the cytosol. S-Adenosyl-L-methionine:methylethanolamine phosphate (EC 2.1.1.103), no gene assigned. Rhea 25322; KEGG R06868.
- S-adenosyl-L-methionine + N-dimethylethanolamine phosphate => S-adenosyl-L-homocysteine + H+ + phosphocholine in the cytosol. S-Adenosyl-L-methionine:phosphodimethylethanolamine (EC 2.1.1.103), no gene assigned. Rhea 25326; KEGG R06869.
- H+ + N-dimethylethanolamine phosphate + CTP => diphosphate + CDP-N-dimethylethanolamine in the cytosol. RXN4FS-3 (EC 2.7.7.-), no gene assigned.
- a 1,2-diacyl-sn-glycerol + CDP-N-dimethylethanolamine => H+ + CMP + a phosphatidyl-N-dimethylethanolamine in the cytosol. RXN4FS-4 (EC 2.7.8.-), no gene assigned.
- S-adenosyl-L-methionine + a phosphatidyl-N-dimethylethanolamine => S-adenosyl-L-homocysteine + H+ + a phosphatidylcholine in the cytosol. phosphatidyl-N-dimethylethanolamine N-methyltransferase (EC 2.1.1.71), no gene assigned. Rhea 32740; KEGG R01320.
- H+ + N-methylethanolamine phosphate + CTP => diphosphate + CDP-N-methylethanolamine in the cytosol. 2.7.7.57-RXN, no gene assigned. Rhea 10577; KEGG R03375.
- a 1,2-diacyl-sn-glycerol + CDP-N-methylethanolamine => H+ + CMP + a phosphatidyl-N-methylethanolamine in the cytosol. RXN4FS-1 (EC 2.7.8.-), no gene assigned.
- ATP + choline => H+ + phosphocholine + ADP in the cytosol. ATP:choline phosphotransferase (EC 2.7.1.32), encoded by G_PHVUL.005G017000 [PHVUL.005G017000] or G_PHVUL.004G089000 [PHVUL.004G089000] or G_PHVUL.007G083800 [PHVUL.007G083800]. Rhea 12838; KEGG R01021.
- a phosphatidylethanolamine + L-serine => ethanolamine + a phosphatidylserine in the cytosol. L-1-phosphatidylethanolamine:L-serine phosphatidyltransferase (EC 2.7.8.29), no gene assigned. Rhea 27609; KEGG R07376.
- ATP + ethanolamine => H+ + ADP + O-phosphoethanolamine in the cytosol. ATP:ethanolamine O-phosphotransferase (EC 2.7.1.82), encoded by G_PHVUL.009G197300 [PHVUL.009G197300] or G_PHVUL.005G017000 [PHVUL.005G017000] or G_PHVUL.011G197100 [PHVUL.011G197100] or G_PHVUL.004G089000 [PHVUL.004G089000] or G_PHVUL.007G083800 [PHVUL.007G083800]. Rhea 13070; KEGG R01468.
- H+ + L-serine => CO2 + ethanolamine in the cytosol. RXN-5641 (EC 4.1.1.-), no gene assigned. Rhea 45825.
- a 1,2-diacyl-sn-glycerol + CDP-choline => H+ + a phosphatidylcholine + CMP in the cytosol. CDPcholine:1,2-diacylglycerol cholinephosphotransferase (EC 2.7.8.2), encoded by G_PHVUL.010G156400 [PHVUL.010G156400] or G_PHVUL.003G044000 [PHVUL.003G044000] or G_PHVUL.001G209800 [PHVUL.001G209800]. Rhea 32942; KEGG R01321.

Genes: G_PHVUL.005G017000, G_PHVUL.004G089000, G_PHVUL.007G083800, G_PHVUL.009G197300, G_PHVUL.011G197100, G_PHVUL.010G156400, G_PHVUL.003G044000, G_PHVUL.001G209800